Cardiolipin Biosynthesis CL(18:0/18:0/18:1(9Z)/22:5(4Z,7Z,10Z,13Z,16Z)) (SMP0093516, PW094537)

Organism: Rattus norvegicus
Category: Metabolic

Description
Cardiolipin (CL) is an important component of the inner mitochondrial membrane where it constitutes about 20% of the total lipid composition. It is essential for the optimal function of numerous enzymes that are involved in mitochondrial energy metabolism (Wikipedia). Cardiolipin biosynthesis occurs mainly in the mitochondria, but there also exists an alternative synthesis route for CDP-diacylglycerol that takes place in the endoplasmic reticulum. This second route may supplement this pathway. All membrane-localized enzymes are coloured dark green in the image. First, dihydroxyacetone phosphate (or glycerone phosphate) from glycolysis is used by the cytosolic enzyme glycerol-3-phosphate dehydrogenase [NAD(+)] to synthesize sn-glycerol 3-phosphate. Second, the mitochondrial outer membrane enzyme glycerol-3-phosphate acyltransferase esterifies an acyl-group to the sn-1 position of sn-glycerol 3-phosphate to form 1-acyl-sn-glycerol 3-phosphate (lysophosphatidic acid or LPA). Third, the enzyme 1-acyl-sn-glycerol-3-phosphate acyltransferase converts LPA into phosphatidic acid (PA or 1,2-diacyl-sn-glycerol 3-phosphate) by esterifying an acyl-group to the sn-2 position of the glycerol backbone. PA is then transferred to the inner mitochondrial membrane to continue cardiolipin synthesis. Fourth, magnesium-dependent phosphatidate cytidylyltransferase catalyzes the conversion of PA into CDP-diacylglycerol. Fifth, CDP-diacylglycerol--glycerol-3-phosphate 3-phosphatidyltransferase synthesizes phosphatidylglycerophosphate (PGP). Sixth, phosphatidylglycerophosphatase and protein-tyrosine phosphatase dephosphorylates PGP to form phosphatidylglycerol (PG). Last, cardiolipin synthase catalyzes the synthesis of cardiolipin by transferring a phosphatidyl group from a second CDP-diacylglycerol to PG. It requires a divalent metal cation cofactor.

Reactions and transport
1. NADH + Dihydroxyacetone phosphate + Hydrogen Ion => NAD + Glycerol 3-phosphate; enzyme: Glycerol-3-phosphate dehydrogenase [NAD(+)], cytoplasmic (Gpd1l)
2. Stearoyl-CoA + Glycerol 3-phosphate => Coenzyme A + LPA(18:0/0:0); enzyme: Glycerol-3-phosphate acyltransferase 2, mitochondrial (Gpat2)
3. Stearoyl-CoA + LPA(18:0/0:0) => Coenzyme A + PA(18:0/18:0); enzyme: 1-acylglycerol-3-phosphate O-acyltransferase 1
4. Transport: PA(18:0/18:0) [Mitochondrial Outer Membrane] => PA(18:0/18:0) [Mitochondrial Inner Membrane]
5. Cytidine triphosphate + PA(18:0/18:0) => Pyrophosphate + CDP-DG(18:0/18:0); enzyme: Phosphatidate cytidylyltransferase (Cds2); EC 2.7.7.41
6. CDP-DG(18:0/18:0) + Glycerol 3-phosphate => Cytidine monophosphate + PGP(18:0/18:0); enzyme: CDP-diacylglycerol--glycerol-3-phosphate 3-phosphatidyltransferase (Pgs1); EC 2.7.8.5
7. Water + PGP(18:0/18:0) => PG(18:0/18:0) + Phosphate; enzyme: Phosphatidylglycerophosphatase and protein-tyrosine phosphatase 1 (Ptpmt1)
8. PG(18:0/18:0) + CDP-DG(18:1(9Z)/22:5(4Z,7Z,10Z,13Z,16Z)) => Cytidine monophosphate + CL(18:0/18:0/18:1(9Z)/22:5(4Z,7Z,10Z,13Z,16Z)); enzyme: Cardiolipin synthase (CMP-forming) (Crls1)

Linked pathways
Glycolysis via Dihydroxyacetone phosphate

Proteins
Phosphatidate cytidylyltransferase (Cds2, G3V8W2); Phosphatidylglycerophosphatase and protein-tyrosine phosphatase 1 (Ptpmt1, G3V7B6); CDP-diacylglycerol--glycerol-3-phosphate 3-phosphatidyltransferase (Pgs1, D4A5W8); Cardiolipin synthase (CMP-forming) (Crls1, Q5U2V5); Glycerol-3-phosphate dehydrogenase [NAD(+)] (Gpd1l, D3ZAP9); Glycerol-3-phosphate acyltransferase 2, mitochondrial (Gpat2, D3ZI76); 1-acylglycerol-3-phosphate O-acyltransferase 1

Metabolites
CDP-DG(18:0/18:0); CDP-DG(18:1(9Z)/22:5(4Z,7Z,10Z,13Z,16Z)); CL(18:0/18:0/18:1(9Z)/22:5(4Z,7Z,10Z,13Z,16Z)); Coenzyme A; Cytidine monophosphate; Cytidine triphosphate; Dihydroxyacetone phosphate; Glycerol 3-phosphate; Hydrogen Ion; LPA(18:0/0:0); NAD; NADH; PA(18:0/18:0); PG(18:0/18:0); PGP(18:0/18:0); Phosphate; Pyrophosphate; Stearoyl-CoA; Water